Path2Models BMID000000142063: Lysine biosynthesis
Organism: Campylobacter jejuni subsp. jejuni PT14
13 reactions and 13 genes.
The model assigns no subsystems; reactions are grouped by the KEGG pathway of their KEGG reaction, so a group may be only a fragment of its pathway. Arrows are two-way because the pipeline did not curate directions.

1. ATP:L-aspartate 4-phosphotransferase (MNXR861_i), EC 2.7.2.4
   ATP + L-aspartate(1-) <-> 4-phosphonato-L-aspartic acid(2-) + ADP  (intracellular)
   Genes: A911_02840
   KEGG R00480

2. L-Aspartate-4-semialdehyde:NADP+ oxidoreductase (phosphorylating) (MNXR832_i), EC 1.2.1.11
   H(+) + 4-phosphonato-L-aspartic acid(2-) + NADPH <-> L-aspartate 4-semialdehyde + NADP(+) + phosphate  (intracellular)
   Genes: A911_04940
   KEGG R02291

3. L-Homoserine:NAD+ oxidoreductase (MNXR3044_i), EC 1.1.1.3
   H(+) + NADH(2-) + L-aspartate 4-semialdehyde <-> L-homoserine zwitterion + NAD(+)  (intracellular)
   Genes: A911_00720
   KEGG R01773

4. L-homoserine:NADP+ oxidoreductase (MNXR3045_i), EC 1.1.1.3
   H(+) + L-aspartate 4-semialdehyde + NADPH <-> L-homoserine zwitterion + NADP(+)  (intracellular)
   Genes: A911_00720
   KEGG R01775

5. 2,3,4,5-Tetrahydrodipicolinate:NADP+ oxidoreductase (MNXR1556_i), EC 1.3.1.26
   H(+) + NADPH + (S)-2,3-dihydrodipicolinate <-> (S)-2,3,4,5-tetrahydrodipicolinate(2-) + NADP(+)  (intracellular)
   Genes: A911_00955
   KEGG R04199

6. 2,3,4,5-Tetrahydrodipicolinate:NAD+ oxidoreductase (MNXR15595_i), EC 1.3.1.26
   H(+) + NADH(2-) + (S)-2,3-dihydrodipicolinate <-> (S)-2,3,4,5-tetrahydrodipicolinate(2-) + NAD(+)  (intracellular)
   Genes: A911_00955
   KEGG R04198

7. Succinyl-CoA:2,3,4,5-tetrahydropyridine-2,6-dicarboxylate N-succinyltransferase (MNXR5036_i), EC 2.3.1.117
   H2O + (S)-2,3,4,5-tetrahydrodipicolinate(2-) + succinyl-CoA(5-) <-> CoA + L-2-succinylamino-6-oxoheptanedioate(3-)  (intracellular)
   Genes: A911_07725
   KEGG R04365

8. L-aspartate-4-semialdehyde hydro-lyase [adding pyruvate and cyclizing; (2S,4S)-4-hydroxy-2,3,4,5-tetrahydrodipicolinate-forming] (MNXR61396_i), EC 4.3.3.-, 4.3.3.7
   pyruvate + L-aspartate 4-semialdehyde <-> H(+) + H2O + (4S)-4-hydroxy-2,3,4,5-tetrahydro-(2S)-dipicolinate  (intracellular)
   Genes: A911_02350 or A911_03910 or A911_07095
   KEGG R10147

9. UDP-N-acetylmuramoyl-L-alanyl-D-glutamyl-meso-2,6-diaminoheptanedioate:D-alanyl-D-alanine ligase(ADP-forming) (MNXR5251_i), EC 6.3.2.10, 6.3.2.15
   H(+) + UDP-N-acetylmuramoyl-L-alanyl-D-glutamyl-6-carboxy-L-lysyl-D-alanyl-D-alanine + ADP + phosphate <-> UDP-N-acetylmuramoyl-L-alanyl-D-gamma-glutamyl-meso-2,6-diaminoheptanedioate(4-) + ATP + D-alanyl-D-alanine  (intracellular)
   Genes: A911_03855
   KEGG R04617

10. UDP-N-acetylmuramoyl-L-alanyl-D-glutamate:(L)-meso-2,6-diaminoheptanedioate gamma-ligase (ADP-forming) (MNXR5186_i), EC 6.3.2.13
   H(+) + UDP-N-acetylmuramoyl-L-alanyl-D-gamma-glutamyl-meso-2,6-diaminoheptanedioate(4-) + ADP + phosphate <-> ATP + meso-2,6-diaminopimelic acid dizwitterion + UDP-N-acetylmuramoyl-L-alanyl-D-glutamate(4-)  (intracellular)
   Genes: A911_07905
   KEGG R02788

11. LL-2,6-Diaminoheptanedioate 2-epimerase (MNXR1432_i), EC 5.1.1.7
   (2S,6S)-2,6-diaminopimelic acid dizwitterion <-> meso-2,6-diaminopimelic acid dizwitterion  (intracellular)
   Genes: A911_07370
   KEGG R02735

12. meso-2,6-diaminoheptanedioate carboxy-lyase (L-lysine-forming) (MNXR1430_i), EC 4.1.1.20
   H(+) + meso-2,6-diaminopimelic acid dizwitterion <-> CO(2) + L-lysinium(1+)  (intracellular)
   Genes: A911_01515
   KEGG R00451

13. N-Succinyl-LL-2,6-diaminoheptanedioate amidohydrolase (MNXR4792_i), EC 3.5.1.18
   succinate(2-) + (2S,6S)-2,6-diaminopimelic acid dizwitterion <-> N-(3-carboxylatopropionyl)-LL-2,6-diaminopimelate(2-) + H2O  (intracellular)
   Genes: A911_05070
   KEGG R02734

Genes: A911_02840, A911_04940, A911_00720, A911_03855, A911_02350, A911_03910, A911_07095, A911_00955, A911_07725, A911_05070, A911_07370, A911_01515, A911_07905